A KEGG organism pathway
Organism: Mannheimia haemolytica USDA-ARS-USMARC-185 (Prokaryotes > Bacteria > other Gammaproteobacteria > Mannheimia)
Projected from a reference pathway through KEGG orthologs, so not all of it need apply to this organism.
Only part of this genome's gene assignments is listed here.

## Reactions
- 1-Hydroxymethylnaphthalene => 1-Naphthaldehyde. 1-Hydroxymethylnaphthalene + NAD+ <=> 1-Naphthaldehyde + NADH + H+ (R06917, EC 1.1.1.1). Catalysed by acetaldehyde dehydrogenase / alcohol dehydrogenase: D648_17620.
- (2-Naphthyl)methanol => 2-Naphthaldehyde. (2-Naphthyl)methanol + NAD+ <=> 2-Naphthaldehyde + NADH + H+ (R06927, EC 1.1.1.1). Catalysed by acetaldehyde dehydrogenase / alcohol dehydrogenase: D648_17620.

The pathway described above: Naphthalene degradation - Mannheimia haemolytica USDA-ARS-USMARC-185
KEGG pathway mht00626
Class: Metabolism > Xenobiotics biodegradation and metabolism
